Tetracycline biosynthesis in Ammonifex degensii (strain DSM 10501 / KC4)
Subsystem of Path2Models BMID000000140325, a genome-scale metabolic model of Ammonifex degensii (strain DSM 10501 / KC4). It holds 1 reaction and 2 genes.
The model assigns no subsystems; reactions are grouped by the KEGG pathway of their KEGG reaction, so a group may be only a fragment of its pathway. Arrows are two-way because the pipeline did not curate directions.

1. Acetyl-CoA:carbon-dioxide ligase (ADP-forming), EC 6.4.1.2
   H(+) + malonyl-CoA(5-) + ADP + phosphate <=> acetyl-CoA(4-) + ATP + bicarbonate  (intracellular)
   Genes: Adeg_0438 or Adeg_1283